Glucosinolate biosynthesis in Bacteroides fragilis YCH46
Subsystem of 295405.11 (emmamglass/PATHGENN), a genome-scale metabolic model of Bacteroides fragilis YCH46. It holds 6 reactions and 1 gene.
The model file names no subsystems; reactions are grouped by the subsystem or pathway that their identifiers have in BiGG, VMH, KEGG or MetaCyc, so a group may be only a fragment of its pathway.
Gene identifiers with a prefix, such as bfr:BF3447, appear to be sequence matches in KEGG and can belong to other species.

- 2-(2'-Methylthio)ethylmalate <=> 3-(2'-Methylthio)ethylmalate in the cytosol. 2-(2'-methylthio)ethylmalate hydroxymutase (EC 5.4.4.-), encoded by bfr:BF3447.
- 2-(7'-Methylthio)heptylmalate <=> 3-(7'-Methylthio)heptylmalate in the cytosol. 2-(3'-methylthio)heptylmalate hydroxymutase (EC 5.4.4.-), encoded by bfr:BF3447.
- 2-(4'-Methylthio)butylmalate <=> 3-(4'-Methylthio)butylmalate in the cytosol. 2-(3'-methylthio)butylmalate hydroxymutase (EC 5.4.4.-), encoded by bfr:BF3447.
- 2-(5'-Methylthio)pentylmalate <=> 3-(5'-Methylthio)pentylmalate in the cytosol. 2-(3'-methylthio)pentylmalate hydroxymutase (EC 5.4.4.-), encoded by bfr:BF3447.
- 2-(6'-Methylthio)hexylmalate <=> 3-(6'-Methylthio)hexylmalate in the cytosol. 2-(3'-methylthio)hexylmalate hydroxymutase (EC 5.4.4.-), encoded by bfr:BF3447.
- 2-(3'-Methylthio)propylmalate <=> 3-(3'-Methylthio)propylmalate in the cytosol. 2-(3'-methylthio)propylmalate hydroxymutase (EC 5.4.4.-), encoded by bfr:BF3447.